BiGGr 562_20517: Transport, Inner Membrane (part 2 of 3)
Organism: Escherichia coli (genome 562.20517)
365 reactions and 284 genes.

142. NMN transport via NMN glycohydrolase (periplasm) (NMNt7pp), EC 3.2.2.14
   H2O [cytosol] + NMN(-) [periplasm] => hydron [cytosol] + nicotinamide [cytosol] + D-ribofuranose 5-phosphate(2-) [cytosol]

143. thiamine transport via ABC system (periplasm) (THMabcpp)
   ATP(4-) [cytosol] + H2O [cytosol] + thiamine(1+) [periplasm] => ADP(3-) [cytosol] + hydron [cytosol] + phosphate [cytosol] + thiamine(1+) [cytosol]
   Genes: EMLEAOCG_03435 and EMLEAOCG_03433 and EMLEAOCG_03434

144. trehalose transport via PEP:Pyr PTS (periplasm) (TREptspp), EC 2.7.1.69
   phosphonatoenolpyruvate [cytosol] + alpha,alpha-trehalose [periplasm] => pyruvate [cytosol] + alpha,alpha-trehalose 6-phosphate(2-) [cytosol]
   Genes: EMLEAOCG_00588 and EMLEAOCG_03675 and EMLEAOCG_00589 and EMLEAOCG_00590

145. D-xylose transport via ABC system (periplasm) (XYLabcpp)
   ATP(4-) [cytosol] + H2O [cytosol] + D-xylopyranose [periplasm] => ADP(3-) [cytosol] + hydron [cytosol] + phosphate [cytosol] + D-xylopyranose [cytosol]
   Genes: EMLEAOCG_04469 and EMLEAOCG_04471 and EMLEAOCG_04470

146. Cob(1)alamin transport via ABC system (periplasm) (CBL1abcpp), EC 3.6.3.33
   ATP(4-) [cytosol] + cob(I)alamin(1-) [periplasm] + H2O [cytosol] => ADP(3-) [cytosol] + cob(I)alamin(1-) [cytosol] + hydron [cytosol] + phosphate [cytosol]
   Genes: EMLEAOCG_01463 and EMLEAOCG_03346 and EMLEAOCG_01461

147. N-Acetyl-D-glucosamine transport via PEP:Pyr PTS  (periplasm) (ACGAptspp)
   N-acetyl-D-glucosamine [periplasm] + phosphonatoenolpyruvate [cytosol] => N-acetyl-D-glucosamine 6-phosphate(2-) [cytosol] + pyruvate [cytosol]
   Genes: (EMLEAOCG_00589 and EMLEAOCG_00588 and EMLEAOCG_00590 and EMLEAOCG_02199) or (EMLEAOCG_00590 and EMLEAOCG_00589 and EMLEAOCG_02846)

148. N-acetyl-D-mannosamine transport via PTS  (periplasm) (ACMANAptspp)
   N-acetyl-D-mannosamine [periplasm] + phosphonatoenolpyruvate [cytosol] => N-acetyl-D-mannopyranosamine 6-phosphate(2-) [cytosol] + pyruvate [cytosol]
   Genes: EMLEAOCG_00590 and EMLEAOCG_01302 and EMLEAOCG_00589 and EMLEAOCG_01303 and EMLEAOCG_01301

149. M-diaminopimelic acid ABC transport (periplasm) (DAPabcpp)
   meso-2,6-diaminopimelic acid dizwitterion [periplasm] + ATP(4-) [cytosol] + H2O [cytosol] => meso-2,6-diaminopimelic acid dizwitterion [cytosol] + ADP(3-) [cytosol] + hydron [cytosol] + phosphate [cytosol]

150. Na+/Acetate symport (periplasm) (ACt4pp)
   acetate [periplasm] + sodium(1+) [periplasm] => acetate [cytosol] + sodium(1+) [cytosol]
   Genes: EMLEAOCG_03898

151. Dihydroxyacetone transport via facilitated diffusion (periplasm) (DHAtpp)
   dihydroxyacetone [periplasm] <=> dihydroxyacetone [cytosol]

152. L-ascorbate transport via PEP:Pyr PTS (periplasm) (__Ecoli_panGEMs__ASCBptspp)
   L-ascorbic acid [periplasm] + phosphonatoenolpyruvate [cytosol] => L-ascorbate-6-phosphate [cytosol] + pyruvate [cytosol]
   Genes: EMLEAOCG_03719 and EMLEAOCG_03721 and EMLEAOCG_00590 and EMLEAOCG_00589 and EMLEAOCG_03720

153. L-aspartate transport via ABC system (periplasm) (ASPabcpp), EC 3.6.3.21
   L-aspartate(1-) [periplasm] + ATP(4-) [cytosol] + H2O [cytosol] => ADP(3-) [cytosol] + L-aspartate(1-) [cytosol] + hydron [cytosol] + phosphate [cytosol]
   Genes: EMLEAOCG_02868 and EMLEAOCG_02870 and EMLEAOCG_02867 and EMLEAOCG_02869

154. Hypoxanthine transport (periplasm) (HYXNtpp)
   hypoxanthine [periplasm] <=> hypoxanthine [cytosol]
   Genes: EMLEAOCG_03901 or EMLEAOCG_00123

155. Nicotinic acid uptake (periplasm) (NACtpp)
   nicotinate [periplasm] => nicotinate [cytosol]

156. Carnitine/butyrobetaine antiporter (periplasm) (CRNt7pp)
   (R)-carnitine [periplasm] + 4-(trimethylammonio)butanoate [cytosol] => (R)-carnitine [cytosol] + 4-(trimethylammonio)butanoate [periplasm]
   Genes: EMLEAOCG_03459

157. D-fructose transport via PEP:Pyr PTS (periplasm) (FRUptspp)
   beta-D-fructofuranose [periplasm] + phosphonatoenolpyruvate [cytosol] => beta-D-fructofuranose 1-phosphate(2-) [cytosol] + pyruvate [cytosol]
   Genes: EMLEAOCG_00590 and EMLEAOCG_00853 and EMLEAOCG_00851 and EMLEAOCG_00589

158. D-sorbitol transport via PEP:Pyr PTS (periplasm) (SBTptspp)
   phosphonatoenolpyruvate [cytosol] + D-glucitol [periplasm] => pyruvate [cytosol] + D-glucitol 6-phosphate(2-) [cytosol]
   Genes: EMLEAOCG_00589 and EMLEAOCG_00329 and EMLEAOCG_00330 and EMLEAOCG_00331 and EMLEAOCG_00590

159. butanesulfonate transport via ABC system (periplasm) (BUTSO3abcpp)
   ATP(4-) [cytosol] + butane-1-sulfonate [periplasm] + H2O [cytosol] => ADP(3-) [cytosol] + butane-1-sulfonate [cytosol] + hydron [cytosol] + phosphate [cytosol]
   Genes: (EMLEAOCG_02526 and EMLEAOCG_02527 and EMLEAOCG_02524) or (EMLEAOCG_03136 and EMLEAOCG_03137 and EMLEAOCG_03135)

160. ethanesulfonate transport via ABC system (periplasm) (ETHSO3abcpp)
   ATP(4-) [cytosol] + ethanesulfonate [periplasm] + H2O [cytosol] => ADP(3-) [cytosol] + ethanesulfonate [cytosol] + hydron [cytosol] + phosphate [cytosol]
   Genes: EMLEAOCG_02526 and EMLEAOCG_02527 and EMLEAOCG_02524

161. sulfoacetate transport via ABC system (periplasm) (SULFACabcpp)
   ATP(4-) [cytosol] + H2O [cytosol] + sulfonatoacetate [periplasm] => ADP(3-) [cytosol] + hydron [cytosol] + phosphate [cytosol] + sulfonatoacetate [cytosol]
   Genes: EMLEAOCG_02526 and EMLEAOCG_02527 and EMLEAOCG_02524

162. protoheme transport via ABC system (periplasm) (PHEMEabcpp), EC 3.6.3.41
   ATP(4-) [cytosol] + H2O [cytosol] + ferroheme b(2-) [cytosol] => ADP(3-) [cytosol] + hydron [cytosol] + ferroheme b(2-) [periplasm] + phosphate [cytosol]
   Genes: EMLEAOCG_00823 and EMLEAOCG_00822 and EMLEAOCG_00824 and EMLEAOCG_00821 and EMLEAOCG_00820

163. L-methionine S-oxide transport via ABC system (periplasm) (METSOX1abcpp)
   ATP(4-) [cytosol] + H2O [cytosol] + L-methionine (S)-S-oxide [periplasm] => ADP(3-) [cytosol] + hydron [cytosol] + L-methionine (S)-S-oxide [cytosol] + phosphate [cytosol]

164. isethionate transport via ABC system (periplasm) (ISETACabcpp)
   ATP(4-) [cytosol] + H2O [cytosol] + isethionate [periplasm] => ADP(3-) [cytosol] + hydron [cytosol] + isethionate [cytosol] + phosphate [cytosol]
   Genes: (EMLEAOCG_03137 and EMLEAOCG_03136 and EMLEAOCG_03135) or (EMLEAOCG_02527 and EMLEAOCG_02526 and EMLEAOCG_02524)

165. Na+/myo-inositol symporter (periplasm) (INOSTt4pp)
   myo-inositol [periplasm] + sodium(1+) [periplasm] => myo-inositol [cytosol] + sodium(1+) [cytosol]
   Genes: EMLEAOCG_04310

166. L-methionine R-oxide transport via ABC system (periplasm) (METSOX2abcpp)
   ATP(4-) [cytosol] + H2O [cytosol] + L-methionine (R)-S-oxide [periplasm] => ADP(3-) [cytosol] + hydron [cytosol] + L-methionine (R)-S-oxide [cytosol] + phosphate [cytosol]

167. methanesulfonate transport via ABC system (periplasm) (MSO3abcpp)
   ATP(4-) [cytosol] + H2O [cytosol] + methanesulfonate [periplasm] => ADP(3-) [cytosol] + hydron [cytosol] + methanesulfonate [cytosol] + phosphate [cytosol]
   Genes: EMLEAOCG_02527 and EMLEAOCG_02524 and EMLEAOCG_02526

168. maltose transport via ABC system (periplasm) (MALTabcpp), EC 3.6.3.19
   ATP(4-) [cytosol] + H2O [cytosol] + maltose [periplasm] => ADP(3-) [cytosol] + hydron [cytosol] + maltose [cytosol] + phosphate [cytosol]
   Genes: EMLEAOCG_03936 and EMLEAOCG_03933 and EMLEAOCG_03937 and EMLEAOCG_03935

169. Maltohexaose transport via ABC system (periplasm) (__Ecoli_panGEMs__MALTHXabcpp)
   Maltohexaose [periplasm] + ATP(4-) [cytosol] + H2O [cytosol] => Maltohexaose [cytosol] + ADP(3-) [cytosol] + hydron [cytosol] + phosphate [cytosol]
   Genes: EMLEAOCG_03935 and EMLEAOCG_03937 and EMLEAOCG_03936 and EMLEAOCG_03933

170. Maltopentaose transport via ABC system (periplasm) (__Ecoli_panGEMs__MALTPTabcpp)
   Maltopentaose [periplasm] + ATP(4-) [cytosol] + H2O [cytosol] => Maltopentaose [cytosol] + ADP(3-) [cytosol] + hydron [cytosol] + phosphate [cytosol]
   Genes: EMLEAOCG_03933 and EMLEAOCG_03937 and EMLEAOCG_03936 and EMLEAOCG_03935

171. Maltotriose transport via ABC system (periplasm) (__Ecoli_panGEMs__MALTTRabcpp)
   Maltotriose [periplasm] + ATP(4-) [cytosol] + H2O [cytosol] => Maltotriose [cytosol] + ADP(3-) [cytosol] + hydron [cytosol] + phosphate [cytosol]
   Genes: EMLEAOCG_03935 and EMLEAOCG_03933 and EMLEAOCG_03936 and EMLEAOCG_03937

172. Maltotetraose transport via ABC system (periplasm) (__Ecoli_panGEMs__MALTTTRabcpp)
   Maltotetraose [periplasm] + ATP(4-) [cytosol] + H2O [cytosol] => Maltotetraose [cytosol] + ADP(3-) [cytosol] + hydron [cytosol] + phosphate [cytosol]
   Genes: EMLEAOCG_03936 and EMLEAOCG_03937 and EMLEAOCG_03935 and EMLEAOCG_03933

173. Mannose-6-phosphate transport via phosphate antiport (periplasm) (MAN6Pt6_2pp)
   alpha-D-mannose 6-phosphate(2-) [periplasm] + 2 phosphate [cytosol] => alpha-D-mannose 6-phosphate(2-) [cytosol] + 2 phosphate [periplasm]
   Genes: EMLEAOCG_04324

174. Coprogen transport via ABC system (periplasm) (__Ecoli_panGEMs__CPGNabcpp)
   Coprogen [periplasm] + ATP(4-) [cytosol] + H2O [cytosol] => Coprogen [cytosol] + ADP(3-) [cytosol] + hydron [cytosol] + phosphate [cytosol]
   Genes: EMLEAOCG_03353 and EMLEAOCG_03351 and EMLEAOCG_03352

175. 2-O-alpha-mannosyl-D-glycerate transport via PEP:Pyr PTS (periplasm) (MANGLYCptspp)
   2-(alpha-D-mannosyl)-D-glycerate [periplasm] + phosphonatoenolpyruvate [cytosol] => 2-O-(6-phospho-alpha-D-mannosyl)-D-glycerate [cytosol] + pyruvate [cytosol]
   Genes: EMLEAOCG_00590 and EMLEAOCG_02795 and EMLEAOCG_00589

176. Cobinamide transport via ABC system (uptake, periplasm) (CBIuabcpp), EC 3.6.3.33
   ATP(4-) [cytosol] + cobinamide [periplasm] + H2O [cytosol] => ADP(3-) [cytosol] + cobinamide [cytosol] + hydron [cytosol] + phosphate [cytosol]
   Genes: EMLEAOCG_01461 and EMLEAOCG_03346 and EMLEAOCG_01463

177. mannitol transport via PEP:Pyr PTS (periplasm) (MNLptspp)
   D-mannitol [periplasm] + phosphonatoenolpyruvate [cytosol] => D-mannitol 1-phosphate(2-) [cytosol] + pyruvate [cytosol]
   Genes: (EMLEAOCG_00590 and EMLEAOCG_04437 and EMLEAOCG_00589) or (EMLEAOCG_00590 and EMLEAOCG_05224 and EMLEAOCG_05225 and EMLEAOCG_00589) or (EMLEAOCG_00590 and EMLEAOCG_00329 and EMLEAOCG_00331 and EMLEAOCG_00330 and EMLEAOCG_00589)

178. NMN permease (periplasm) (NMNPtpp)
   NMN(-) [periplasm] => NMN(-) [cytosol]
   Genes: EMLEAOCG_02774

179. Pantothenate sodium symporter (periplasm) (PNTOt4pp)
   sodium(1+) [periplasm] + (R)-pantothenate [periplasm] => sodium(1+) [cytosol] + (R)-pantothenate [cytosol]
   Genes: EMLEAOCG_04812

180. D-methionine transport via ABC system (periplasm) (__Ecoli_panGEMs__METDabcpp)
   D-Methionine [periplasm] + ATP(4-) [cytosol] + H2O [cytosol] => D-Methionine [cytosol] + ADP(3-) [cytosol] + hydron [cytosol] + phosphate [cytosol]
   Genes: EMLEAOCG_03305 and EMLEAOCG_03304 and EMLEAOCG_03306

181. L-proline transport via ABC system (periplasm) (PROabcpp)
   ATP(4-) [cytosol] + H2O [cytosol] + L-proline [periplasm] => ADP(3-) [cytosol] + hydron [cytosol] + phosphate [cytosol] + L-proline [cytosol]
   Genes: EMLEAOCG_00356 and EMLEAOCG_00355 and EMLEAOCG_00354

182. Na+/Proline-L symporter (periplasm) (PROt4pp)
   sodium(1+) [periplasm] + L-proline [periplasm] => sodium(1+) [cytosol] + L-proline [cytosol]
   Genes: EMLEAOCG_02372

183. putrescine transport via ABC system (periplasm) (PTRCabcpp), EC 3.6.3.31
   ATP(4-) [cytosol] + H2O [cytosol] + 1,4-butanediammonium [periplasm] => ADP(3-) [cytosol] + hydron [cytosol] + phosphate [cytosol] + 1,4-butanediammonium [cytosol]
   Genes: (EMLEAOCG_02607 and EMLEAOCG_02606 and EMLEAOCG_02604 and EMLEAOCG_02605) or (EMLEAOCG_01787 and EMLEAOCG_01785 and EMLEAOCG_01786 and EMLEAOCG_01784) or (EMLEAOCG_02110 and EMLEAOCG_02109 and EMLEAOCG_02176 and EMLEAOCG_02177)

184. Adenosylcobalamin transport via ABC system (periplasm) (ADOCBLabcpp)
   cobamamide [periplasm] + ATP(4-) [cytosol] + H2O [cytosol] => cobamamide [cytosol] + ADP(3-) [cytosol] + hydron [cytosol] + phosphate [cytosol]
   Genes: EMLEAOCG_01463 and EMLEAOCG_03346 and EMLEAOCG_01461

185. L-carnitine transport via ABC system (periplasm) (CRNabcpp)
   ATP(4-) [cytosol] + (R)-carnitine [periplasm] + H2O [cytosol] => ADP(3-) [cytosol] + (R)-carnitine [cytosol] + hydron [cytosol] + phosphate [cytosol]
   Genes: EMLEAOCG_00354 and EMLEAOCG_00356 and EMLEAOCG_00355

186. crotonobetaine transport via ABC system (periplasm) (CTBTabcpp)
   ATP(4-) [cytosol] + (E)-4-(trimethylammonio)but-2-enoate [periplasm] + H2O [cytosol] => ADP(3-) [cytosol] + (E)-4-(trimethylammonio)but-2-enoate [cytosol] + hydron [cytosol] + phosphate [cytosol]
   Genes: EMLEAOCG_00355 and EMLEAOCG_00356 and EMLEAOCG_00354

187. D-ribose transport via ABC system (periplasm) (RIBabcpp), EC 3.6.3.17
   ATP(4-) [cytosol] + H2O [cytosol] + D-ribofuranose [periplasm] => ADP(3-) [cytosol] + hydron [cytosol] + phosphate [cytosol] + D-ribofuranose [cytosol]
   Genes: (EMLEAOCG_03685 and EMLEAOCG_03687 and EMLEAOCG_03686 and EMLEAOCG_03684) or (EMLEAOCG_04232 and EMLEAOCG_04231 and EMLEAOCG_04233 and EMLEAOCG_04234)

188. Glycerol-3-phosphate : phosphate antiporter (periplasm) (GLYC3Pt6pp)
   sn-glycerol 3-phosphate(2-) [periplasm] + phosphate [cytosol] => sn-glycerol 3-phosphate(2-) [cytosol] + phosphate [periplasm]
   Genes: EMLEAOCG_00786

189. glycolate transport via sodium symport (periplasm) (GLYCLTt4pp)
   glycolate [periplasm] + sodium(1+) [periplasm] => glycolate [cytosol] + sodium(1+) [cytosol]
   Genes: EMLEAOCG_03898

190. glycerol transport via channel (periplasm) (GLYCtpp)
   glycerol [cytosol] <=> glycerol [periplasm]
   Genes: EMLEAOCG_04051

191. H2O transport via diffusion (periplasm) (H2Otpp)
   H2O [periplasm] <=> H2O [cytosol]
   Genes: EMLEAOCG_02586

192. L-glutamine transport via ABC system (periplasm) (GLNabcpp), EC 3.6.3.21
   ATP(4-) [cytosol] + L-glutamine [periplasm] + H2O [cytosol] => ADP(3-) [cytosol] + L-glutamine [cytosol] + hydron [cytosol] + phosphate [cytosol]
   Genes: EMLEAOCG_02651 and EMLEAOCG_02653 and EMLEAOCG_02652

193. L-glutamate transport via ABC system (periplasm) (GLUabcpp), EC 3.6.3.21
   ATP(4-) [cytosol] + L-glutamate(1-) [periplasm] + H2O [cytosol] => ADP(3-) [cytosol] + L-glutamate(1-) [cytosol] + hydron [cytosol] + phosphate [cytosol]
   Genes: EMLEAOCG_02869 and EMLEAOCG_02867 and EMLEAOCG_02868 and EMLEAOCG_02870

194. L-histidine transport via ABC system (periplasm) (HISabcpp), EC 3.6.3.21
   ATP(4-) [cytosol] + H2O [cytosol] + L-histidine zwitterion [periplasm] => ADP(3-) [cytosol] + hydron [cytosol] + L-histidine zwitterion [cytosol] + phosphate [cytosol]
   Genes: EMLEAOCG_00724 and EMLEAOCG_00725 and EMLEAOCG_00723 and EMLEAOCG_00722

195. Na+/glutamate symport (periplasm) (GLUt4pp)
   L-glutamate(1-) [periplasm] + sodium(1+) [periplasm] => L-glutamate(1-) [cytosol] + sodium(1+) [cytosol]
   Genes: EMLEAOCG_04383

196. Glyceraldehyde facilitated diffusion (periplasm) (GLYALDtpp)
   D-glyceraldehyde [periplasm] <=> D-glyceraldehyde [cytosol]
   Genes: EMLEAOCG_04051

197. 1,4-alpha-D-glucan transport via ABC system (periplasm) (__Ecoli_panGEMs__14GLUCANabcpp)
   1,4-alpha-D-glucan [periplasm] + ATP(4-) [cytosol] + H2O [cytosol] => 1,4-alpha-D-glucan [cytosol] + ADP(3-) [cytosol] + hydron [cytosol] + phosphate [cytosol]
   Genes: EMLEAOCG_03937 and EMLEAOCG_03935 and EMLEAOCG_03933 and EMLEAOCG_03936

198. D-glucose transport via PEP:Pyr PTS (periplasm) (GLCptspp)
   D-glucopyranose [periplasm] + phosphonatoenolpyruvate [cytosol] => D-glucopyranose 6-phosphate(2-) [cytosol] + pyruvate [cytosol]
   Genes: (EMLEAOCG_01554 and EMLEAOCG_00590 and EMLEAOCG_00588 and EMLEAOCG_00589) or (EMLEAOCG_02199 and EMLEAOCG_00589 and EMLEAOCG_00590 and EMLEAOCG_00588) or (EMLEAOCG_01301 and EMLEAOCG_00590 and EMLEAOCG_01302 and EMLEAOCG_01303 and EMLEAOCG_00589)

199. Urea transport via facilitate diffusion (periplasm) (UREAtpp)
   carbamimidic acid [periplasm] <=> carbamimidic acid [cytosol]
   Genes: EMLEAOCG_04051

200. sn-Glycerol 3-phosphate transport via ABC system (periplasm) (GLYC3Pabcpp), EC 3.6.3.20
   ATP(4-) [cytosol] + sn-glycerol 3-phosphate(2-) [periplasm] + H2O [cytosol] => ADP(3-) [cytosol] + sn-glycerol 3-phosphate(2-) [cytosol] + hydron [cytosol] + phosphate [cytosol]
   Genes: EMLEAOCG_04629 and EMLEAOCG_04630 and EMLEAOCG_04628 and EMLEAOCG_04631

201. N-acetylmuramate transport via PEP:Pyr PTS (periplasm) (__Ecoli_panGEMs__ACMUMptspp)
   N-Acetylmuramate [periplasm] + phosphonatoenolpyruvate [cytosol] => N-acetyl-beta-muramate 6-phosphate [cytosol] + pyruvate [cytosol]
   Genes: EMLEAOCG_00588 and EMLEAOCG_00589 and EMLEAOCG_00590 and EMLEAOCG_00577

202. D-galactose transport via ABC system (periplasm) (GALabcpp), EC 3.6.3.17
   ATP(4-) [cytosol] + alpha-D-galactose [periplasm] + H2O [cytosol] => ADP(3-) [cytosol] + alpha-D-galactose [cytosol] + hydron [cytosol] + phosphate [cytosol]
   Genes: (EMLEAOCG_00872 and EMLEAOCG_00871 and EMLEAOCG_00870) or (EMLEAOCG_03687 and EMLEAOCG_03685 and EMLEAOCG_03686 and EMLEAOCG_03684)

203. Aerobactin transport via ABC system (periplasm) (__Ecoli_panGEMs__ARBTNabcpp)
   Aerobactin [periplasm] + ATP(4-) [cytosol] + H2O [cytosol] => Aerobactin [cytosol] + ADP(3-) [cytosol] + hydron [cytosol] + phosphate [cytosol]
   Genes: EMLEAOCG_03353 and EMLEAOCG_03351 and EMLEAOCG_03352

204. arsenite efflux via ATP hydrolysis (periplasm) (ASO3t8pp), EC 3.6.3.16
   arsenite(3-) [cytosol] + ATP(4-) [cytosol] + H2O [cytosol] => ADP(3-) [cytosol] + arsenite(3-) [periplasm] + hydron [cytosol] + phosphate [cytosol]
   Genes: EMLEAOCG_04548

205. cellobiose transport via PEP:Pyr PTS (CELBpts)
   cellobiose [extracellular space] + phosphonatoenolpyruvate [cytosol] => 6-phosphonato-beta-D-glucosyl-(1->4)-D-glucose(2-) [cytosol] + pyruvate [cytosol]
   Genes: (EMLEAOCG_00318 and EMLEAOCG_00589 and EMLEAOCG_00590) or (EMLEAOCG_00589 and (EMLEAOCG_01385 and EMLEAOCG_01386 and EMLEAOCG_01387) and EMLEAOCG_00590)

206. D-mannose transport via PEP:Pyr PTS (periplasm) (MANptspp)
   D-mannopyranose [periplasm] + phosphonatoenolpyruvate [cytosol] => alpha-D-mannose 6-phosphate(2-) [cytosol] + pyruvate [cytosol]
   Genes: EMLEAOCG_01301 and EMLEAOCG_01302 and EMLEAOCG_01303 and EMLEAOCG_00589 and EMLEAOCG_00590

207. maltose transport via PEP:Pyr PTS (periplasm) (MALTptspp)
   maltose [periplasm] + phosphonatoenolpyruvate [cytosol] => alpha-maltose 6'-phosphate(2-) [cytosol] + pyruvate [cytosol]
   Genes: EMLEAOCG_01554 and EMLEAOCG_00588 and EMLEAOCG_00590 and EMLEAOCG_00589

208. D-cysteine uptake via ABC system (periplasm) (CYSDabcpp)
   ATP(4-) [cytosol] + D-cysteine zwitterion [periplasm] + H2O [cytosol] => ADP(3-) [cytosol] + D-cysteine zwitterion [cytosol] + hydron [cytosol] + phosphate [cytosol]

209. D-glucose transport via ABC system (periplasm) (GLCabcpp), EC 3.6.3.17
   ATP(4-) [cytosol] + D-glucopyranose [periplasm] + H2O [cytosol] => ADP(3-) [cytosol] + D-glucopyranose [cytosol] + hydron [cytosol] + phosphate [cytosol]
   Genes: EMLEAOCG_00871 and EMLEAOCG_00872 and EMLEAOCG_00870

210. O-Acetyl-L-serine export via facilitated transport (ACSERtpp)
   O-acetyl-L-serine [cytosol] => O-acetyl-L-serine [periplasm]
   Genes: EMLEAOCG_00431 or EMLEAOCG_01682

211. 2-Acyl-sn-glycero-3-phosphoethanolamine (n-C12:0) transporter via facilitated diffusion (periplasm) (__Ecoli_panGEMs__2AGPE120tipp)
   2-Acyl-sn-glycero-3-phosphoethanolamine (n-C12:0) [periplasm] => 2-Acyl-sn-glycero-3-phosphoethanolamine (n-C12:0) [cytosol]
   Genes: EMLEAOCG_00184

212. sn-glycerol-3-phosphoglycerol transport via ABC system (periplasm) (G3PGabcpp)
   ATP(4-) [cytosol] + sn-glycero-3-phosphoglycerol(1-) [periplasm] + H2O [cytosol] => ADP(3-) [cytosol] + sn-glycero-3-phosphoglycerol(1-) [cytosol] + hydron [cytosol] + phosphate [cytosol]
   Genes: EMLEAOCG_04631 and EMLEAOCG_04630 and EMLEAOCG_04628 and EMLEAOCG_04629

213. sn-glycerol-3-phosphoethanolamine transport via ABC system (periplasm) (G3PIabcpp)
   ATP(4-) [cytosol] + 1-(sn-glycero-3-O-phosphonato)-1D-myo-inositol [periplasm] + H2O [cytosol] => ADP(3-) [cytosol] + 1-(sn-glycero-3-O-phosphonato)-1D-myo-inositol [cytosol] + hydron [cytosol] + phosphate [cytosol]
   Genes: EMLEAOCG_04631 and EMLEAOCG_04630 and EMLEAOCG_04628 and EMLEAOCG_04629

214. sn-glycerol-3-phosphoserine transport via ABC system (periplasm) (G3PSabcpp)
   ATP(4-) [cytosol] + sn-glycero-3-phosphoserine(1-) [periplasm] + H2O [cytosol] => ADP(3-) [cytosol] + sn-glycero-3-phosphoserine(1-) [cytosol] + hydron [cytosol] + phosphate [cytosol]
   Genes: EMLEAOCG_04631 and EMLEAOCG_04630 and EMLEAOCG_04628 and EMLEAOCG_04629

215. 2-Acyl-sn-glycero-3-phosphatidate (n-C12:0) transporter via facilitated diffusion (periplasm) (__Ecoli_panGEMs__2AGPA120tipp)
   2-dodecanoyl-sn-glycerol 3-phosphate [periplasm] => 2-dodecanoyl-sn-glycerol 3-phosphate [cytosol]
   Genes: EMLEAOCG_00184

216. 2-Acyl-sn-glycero-3-phosphoglycerol (n-C18:0) transporter via facilitated diffusion (periplasm) (__Ecoli_panGEMs__2AGPG180tipp)
   2-Acyl-sn-glycero-3-phosphoglycerol (n-C18:0) [periplasm] => 2-Acyl-sn-glycero-3-phosphoglycerol (n-C18:0) [cytosol]
   Genes: EMLEAOCG_00184

217. 2-Acyl-sn-glycero-3-phosphoglycerol (n-C14:1) transporter via facilitated diffusion (periplasm) (__Ecoli_panGEMs__2AGPG141tipp)
   2-Acyl-sn-glycero-3-phosphoglycerol (n-C14:1) [periplasm] => 2-Acyl-sn-glycero-3-phosphoglycerol (n-C14:1) [cytosol]
   Genes: EMLEAOCG_00184

218. 2-Acyl-sn-glycero-3-phosphoglycerol (n-C16:1) transporter via facilitated diffusion (periplasm) (__Ecoli_panGEMs__2AGPG161tipp)
   2-Acyl-sn-glycero-3-phosphoglycerol (n-C16:1) [periplasm] => 2-Acyl-sn-glycero-3-phosphoglycerol (n-C16:1) [cytosol]
   Genes: EMLEAOCG_00184

219. 2-Acyl-sn-glycero-3-phosphoglycerol (n-C18:1) transporter via facilitated diffusion (periplasm) (__Ecoli_panGEMs__2AGPG181tipp)
   2-Acyl-sn-glycero-3-phosphoglycerol (n-C18:1) [periplasm] => 2-Acyl-sn-glycero-3-phosphoglycerol (n-C18:1) [cytosol]
   Genes: EMLEAOCG_00184

220. Phosphatidylglycerol transport via ABC system (n-C16:1, periplasm) (__Ecoli_panGEMs__PG161abcpp)
   Phosphatidylglycerol (dihexadec-9-enoyl, n-C16:1) [cytosol] + ATP(4-) [cytosol] + H2O [cytosol] => Phosphatidylglycerol (dihexadec-9-enoyl, n-C16:1) [periplasm] + ADP(3-) [cytosol] + hydron [cytosol] + phosphate [cytosol]
   Genes: EMLEAOCG_02547

221. Phosphatidylglycerophosphate transport via ABC system (n-C12:0, periplasm) (__Ecoli_panGEMs__PGP120abcpp)
   Phosphatidylglycerophosphate (didodecanoyl, n-C12:0) [cytosol] + ATP(4-) [cytosol] + H2O [cytosol] => Phosphatidylglycerophosphate (didodecanoyl, n-C12:0) [periplasm] + ADP(3-) [cytosol] + hydron [cytosol] + phosphate [cytosol]
   Genes: EMLEAOCG_02547

222. Phosphatidylglycerophosphate transport via ABC system (n-C16:1, periplasm) (__Ecoli_panGEMs__PGP161abcpp)
   Phosphatidylglycerophosphate (dihexadec-9-enoyl, n-C16:1) [cytosol] + ATP(4-) [cytosol] + H2O [cytosol] => Phosphatidylglycerophosphate (dihexadec-9-enoyl, n-C16:1) [periplasm] + ADP(3-) [cytosol] + hydron [cytosol] + phosphate [cytosol]
   Genes: EMLEAOCG_02547

223. Phosphatidylglycerophosphate transport via ABC system (n-C18:1, periplasm) (__Ecoli_panGEMs__PGP181abcpp)
   Phosphatidylglycerophosphate (dioctadec-11-enoyl, n-C18:1) [cytosol] + ATP(4-) [cytosol] + H2O [cytosol] => Phosphatidylglycerophosphate (dioctadec-11-enoyl, n-C18:1) [periplasm] + ADP(3-) [cytosol] + hydron [cytosol] + phosphate [cytosol]
   Genes: EMLEAOCG_02547

224. Phosphatidate transport via ABC system (n-C12:0, periplasm) (__Ecoli_panGEMs__PA120abcpp)
   1,2-didodecanoyl-sn-glycerol 3-phosphate [cytosol] + ATP(4-) [cytosol] + H2O [cytosol] => 1,2-didodecanoyl-sn-glycerol 3-phosphate [periplasm] + ADP(3-) [cytosol] + hydron [cytosol] + phosphate [cytosol]
   Genes: EMLEAOCG_02547

225. phosphatidate transport via ABC system (n-C16:0, periplasm) (PA160abcpp)
   ATP(4-) [cytosol] + H2O [cytosol] + 1,2-dihexadecanoyl-sn-glycerol-3-phosphate(2-) [cytosol] => ADP(3-) [cytosol] + hydron [cytosol] + 1,2-dihexadecanoyl-sn-glycerol-3-phosphate(2-) [periplasm] + phosphate [cytosol]
   Genes: EMLEAOCG_02547

226. D-alanyl-D-alanine (DalaDala) transport via ABC system (periplasm) (ALAALAabcpp)
   D-alanyl-D-alanine zwitterion [periplasm] + ATP(4-) [cytosol] + H2O [cytosol] => ADP(3-) [cytosol] + D-alanyl-D-alanine zwitterion [cytosol] + hydron [cytosol] + phosphate [cytosol]
   Genes: (EMLEAOCG_04498 and EMLEAOCG_04500 and EMLEAOCG_04499 and EMLEAOCG_04502 and EMLEAOCG_04501) or (EMLEAOCG_01740 and EMLEAOCG_01741 and EMLEAOCG_01744 and EMLEAOCG_01742 and EMLEAOCG_01743)

227. sn-glycerol-3-phosphoethanolamine transport via ABC system (periplasm) (G3PEabcpp)
   ATP(4-) [cytosol] + glycerophosphatidylethanolamine [periplasm] + H2O [cytosol] => ADP(3-) [cytosol] + glycerophosphatidylethanolamine [cytosol] + hydron [cytosol] + phosphate [cytosol]
   Genes: EMLEAOCG_04631 and EMLEAOCG_04630 and EMLEAOCG_04628 and EMLEAOCG_04629

228. sn-glycerol-3-phosphocholine transport via ABC system (periplasm) (G3PCabcpp)
   ATP(4-) [cytosol] + choline alfoscerate [periplasm] + H2O [cytosol] => ADP(3-) [cytosol] + choline alfoscerate [cytosol] + hydron [cytosol] + phosphate [cytosol]
   Genes: EMLEAOCG_04631 and EMLEAOCG_04630 and EMLEAOCG_04628 and EMLEAOCG_04629

229. Phosphatidate transport via ABC system (n-C18:1, periplasm) (__Ecoli_panGEMs__PA181abcpp)
   1,2-dioctadec-11-enoyl-sn-glycerol 3-phosphate [cytosol] + ATP(4-) [cytosol] + H2O [cytosol] => 1,2-dioctadec-11-enoyl-sn-glycerol 3-phosphate [periplasm] + ADP(3-) [cytosol] + hydron [cytosol] + phosphate [cytosol]
   Genes: EMLEAOCG_02547

230. 1,2 diacylglycerol transport via flipping (periplasm to cytoplasm, n-C14:1) (12DGR141tipp)
   1,2-di-(7Z-tetradecenoyl)-sn-glycerol [periplasm] => 1,2-di-(7Z-tetradecenoyl)-sn-glycerol [cytosol]

231. L-Prolinylglycine (Pro-Gly) transport via ABC system (periplasm) (PROGLYabcpp)
   ATP(4-) [cytosol] + H2O [cytosol] + L-prolinylglycine zwitterion [periplasm] => ADP(3-) [cytosol] + hydron [cytosol] + phosphate [cytosol] + L-prolinylglycine zwitterion [cytosol]
   Genes: EMLEAOCG_04498 and EMLEAOCG_04500 and EMLEAOCG_04502 and EMLEAOCG_04501 and EMLEAOCG_04499

232. 2-Acyl-sn-glycero-3-phosphoglycerol (n-C14:0) transporter via facilitated diffusion (periplasm) (__Ecoli_panGEMs__2AGPG140tipp)
   2-Acyl-sn-glycero-3-phosphoglycerol (n-C14:0) [periplasm] => 2-Acyl-sn-glycero-3-phosphoglycerol (n-C14:0) [cytosol]
   Genes: EMLEAOCG_00184

233. 2-Acyl-sn-glycero-3-phosphoglycerol (n-C16:0) transporter via facilitated diffusion (periplasm) (__Ecoli_panGEMs__2AGPG160tipp)
   2-Acyl-sn-glycero-3-phosphoglycerol (n-C16:0) [periplasm] => 2-Acyl-sn-glycero-3-phosphoglycerol (n-C16:0) [cytosol]
   Genes: EMLEAOCG_00184

234. Phosphatidylglycerol transport via ABC system (n-C16:0, periplasm) (__Ecoli_panGEMs__PG160abcpp)
   Phosphatidylglycerol (dihexadecanoyl, n-C16:0) [cytosol] + ATP(4-) [cytosol] + H2O [cytosol] => Phosphatidylglycerol (dihexadecanoyl, n-C16:0) [periplasm] + ADP(3-) [cytosol] + hydron [cytosol] + phosphate [cytosol]
   Genes: EMLEAOCG_02547

235. Fructose transport via PEP:Pyr PTS (f6p generating) (periplasm) (FRUpts2pp)
   beta-D-fructofuranose [periplasm] + phosphonatoenolpyruvate [cytosol] => beta-D-fructofuranose 6-phosphate(2-) [cytosol] + pyruvate [cytosol]
   Genes: EMLEAOCG_01302 and EMLEAOCG_01303 and EMLEAOCG_00589 and EMLEAOCG_01301 and EMLEAOCG_00590

236. Phosphatidylglycerophosphate transport via ABC system (n-C14:0, periplasm) (__Ecoli_panGEMs__PGP140abcpp)
   Phosphatidylglycerophosphate (ditetradecanoyl, n-C14:0) [cytosol] + ATP(4-) [cytosol] + H2O [cytosol] => Phosphatidylglycerophosphate (ditetradecanoyl, n-C14:0) [periplasm] + ADP(3-) [cytosol] + hydron [cytosol] + phosphate [cytosol]
   Genes: EMLEAOCG_02547

237. Glucose-6-phosphate transport via phosphate antiport (periplasm) (G6Pt6_2pp)
   D-glucopyranose 6-phosphate(2-) [periplasm] + 2 phosphate [cytosol] => D-glucopyranose 6-phosphate(2-) [cytosol] + 2 phosphate [periplasm]
   Genes: EMLEAOCG_04324

238. (S)-Propane-1,2-diol facilitated transport (periplasm) (12PPDStpp)
   (S)-propane-1,2-diol [periplasm] <=> (S)-propane-1,2-diol [cytosol]

239. D-glucosamine transport via PEP:Pyr PTS (periplasm) (GAMptspp)
   2-ammonio-2-deoxy-D-glucopyranose [periplasm] + phosphonatoenolpyruvate [cytosol] => alpha-D-glucosamine 6-phosphate(1-) [cytosol] + pyruvate [cytosol]
   Genes: EMLEAOCG_00590 and EMLEAOCG_00589 and EMLEAOCG_01301 and EMLEAOCG_01303 and EMLEAOCG_01302

240. (R)-Propane-1,2-diol facilitated transport (periplasm) (12PPDRtpp)
   (R)-propane-1,2-diol [periplasm] <=> (R)-propane-1,2-diol [cytosol]

241. KDO(2)-lipid IV A transport via ABC system (periplasm) (K2L4Aabcpp)
   ATP(4-) [cytosol] + H2O [cytosol] + (KDO)2-lipid IVA(6-) [cytosol] => ADP(3-) [cytosol] + hydron [cytosol] + (KDO)2-lipid IVA(6-) [periplasm] + phosphate [cytosol]
   Genes: EMLEAOCG_02547

242. Fructose-6-phosphate transport via phosphate antiport (periplasm) (F6Pt6_2pp)
   beta-D-fructofuranose 6-phosphate(2-) [periplasm] + 2 phosphate [cytosol] => beta-D-fructofuranose 6-phosphate(2-) [cytosol] + 2 phosphate [periplasm]
   Genes: EMLEAOCG_04324

243. propanal transport via channel (periplasm) (PPALtpp)
   propanal [cytosol] <=> propanal [periplasm]

244. D-Glucosamine 6-phosphate transport via phosphate antiport (periplasm) (GAM6Pt6_2pp)
   alpha-D-glucosamine 6-phosphate(1-) [periplasm] + 2 phosphate [cytosol] => alpha-D-glucosamine 6-phosphate(1-) [cytosol] + 2 phosphate [periplasm]
   Genes: EMLEAOCG_04324